ecModel_batch (SysBioChalmers/EnzymeConstrained_humanModels): Blood group biosynthesis
Organism: Homo sapiens
72 reactions and 16 genes.

1. (No1) (HMR_8275No1)
   LacCer pool [Golgi apparatus] + UDP-N-acetylglucosamine [Golgi apparatus] + 0.00029869 prot_Q9BYG0 [extracellular] -> H+ [Golgi apparatus] + lc3Cer [Golgi apparatus] + UDP [Golgi apparatus]
   Genes: B3GNT5

2. (No1) (HMR_8276No1)
   lc3Cer [Golgi apparatus] + UDP-galactose [Golgi apparatus] + 5.4616e-08 prot_Q9Y2C3 [extracellular] -> H+ [Golgi apparatus] + lc4Cer [Golgi apparatus] + UDP [Golgi apparatus]
   Genes: B3GALT5

3. HMR_8274, EC 2.4.1.65
   GDP-L-fucose + lc4Cer -> GDP + glycolipid + H+  (Golgi apparatus)
   Genes: FUT5 or FUT6 or FUT3 Closed in the default model.

4. (arm) (arm_HMR_8262)
   GDP-L-fucose + lc4Cer -> pmet_HMR_8262  (Golgi apparatus)
   Genes: FUT1 or FUT2

5. (No1) (HMR_8262No1)
   2.6558e-08 prot_P19526 [extracellular] + pmet_HMR_8262 [Golgi apparatus] -> GDP [Golgi apparatus] + H+ [Golgi apparatus] + type I H glycolipid [Golgi apparatus]
   Genes: FUT1

6. HMR_8263
   type I H glycolipid + UDP-N-acetyl-D-galactosamine -> H+ + type I A glycolipid + UDP  (Golgi apparatus)
   Genes: ABO

7. (arm) (arm_HMR_8264)
   GDP-L-fucose + type I A glycolipid -> pmet_HMR_8264  (Golgi apparatus)
   Genes: FUT5 or FUT6 or FUT3

8. (No1) (HMR_8264No1)
   3.4636e-05 prot_Q11128 [extracellular] + pmet_HMR_8264 [Golgi apparatus] -> fucacgalfucgalacglcgalgluside heparan sulfate [Golgi apparatus] + GDP [Golgi apparatus] + H+ [Golgi apparatus]
   Genes: FUT5

9. (No2) (HMR_8264No2)
   3.4636e-05 prot_P51993 [extracellular] + pmet_HMR_8264 [Golgi apparatus] -> fucacgalfucgalacglcgalgluside heparan sulfate [Golgi apparatus] + GDP [Golgi apparatus] + H+ [Golgi apparatus]
   Genes: FUT6

10. (No3) (HMR_8264No3)
   3.4636e-05 prot_P21217 [extracellular] + pmet_HMR_8264 [Golgi apparatus] -> fucacgalfucgalacglcgalgluside heparan sulfate [Golgi apparatus] + GDP [Golgi apparatus] + H+ [Golgi apparatus]
   Genes: FUT3

11. HMR_8267, EC 2.4.1.40
   type I H glycolipid + UDP-galactose -> H+ + type I B glycolipid + UDP  (Golgi apparatus)
   Genes: ABO

12. (arm) (arm_HMR_8268)
   GDP-L-fucose + type I B glycolipid -> pmet_HMR_8268  (Golgi apparatus)
   Genes: FUT5 or FUT6 or FUT3

13. (No1) (HMR_8268No1)
   3.4636e-05 prot_Q11128 [extracellular] + pmet_HMR_8268 [Golgi apparatus] -> fucgalfucgalacglcgalgluside heparan sulfate [Golgi apparatus] + GDP [Golgi apparatus] + H+ [Golgi apparatus]
   Genes: FUT5

14. (No2) (HMR_8268No2)
   3.4636e-05 prot_P51993 [extracellular] + pmet_HMR_8268 [Golgi apparatus] -> fucgalfucgalacglcgalgluside heparan sulfate [Golgi apparatus] + GDP [Golgi apparatus] + H+ [Golgi apparatus]
   Genes: FUT6

15. (No3) (HMR_8268No3)
   3.4636e-05 prot_P21217 [extracellular] + pmet_HMR_8268 [Golgi apparatus] -> fucgalfucgalacglcgalgluside heparan sulfate [Golgi apparatus] + GDP [Golgi apparatus] + H+ [Golgi apparatus]
   Genes: FUT3

16. (arm) (arm_HMR_8271)
   GDP-L-fucose + type I H glycolipid -> pmet_HMR_8271  (Golgi apparatus)
   Genes: FUT5 or FUT6 or FUT3

17. (No1) (HMR_8271No1)
   3.4636e-05 prot_Q11128 [extracellular] + pmet_HMR_8271 [Golgi apparatus] -> GDP [Golgi apparatus] + glycolipid [Golgi apparatus] + H+ [Golgi apparatus]
   Genes: FUT5

18. (No2) (HMR_8271No2)
   3.4636e-05 prot_P51993 [extracellular] + pmet_HMR_8271 [Golgi apparatus] -> GDP [Golgi apparatus] + glycolipid [Golgi apparatus] + H+ [Golgi apparatus]
   Genes: FUT6

19. (No3) (HMR_8271No3)
   3.4636e-05 prot_P21217 [extracellular] + pmet_HMR_8271 [Golgi apparatus] -> GDP [Golgi apparatus] + glycolipid [Golgi apparatus] + H+ [Golgi apparatus]
   Genes: FUT3

20. Fucosyltransferase 3 (Galactoside 3 (4)-L-Fucosyltransferase, Lewis Blood Group Included) 1 (No1) (FUT34gNo1)
   GDP-L-fucose [Golgi apparatus] + type I H glycolipid [Golgi apparatus] + 3.4636e-05 prot_P21217 [extracellular] -> GDP [Golgi apparatus] + H+ [Golgi apparatus] + Leb Glycolipid [Golgi apparatus]
   Genes: FUT3

21. (No2) (HMR_8262No2)
   0.039683 prot_Q10981 [extracellular] + pmet_HMR_8262 [Golgi apparatus] -> GDP [Golgi apparatus] + H+ [Golgi apparatus] + type I H glycolipid [Golgi apparatus]
   Genes: FUT2

22. (arm) (arm_HMR_8318)
   CMP-N-acetylneuraminate + lc4Cer -> pmet_HMR_8318  (Golgi apparatus)
   Genes: ST3GAL4 or ST3GAL3

23. (No1) (HMR_8318No1)
   0.00047081 prot_Q11206 [extracellular] + pmet_HMR_8318 [Golgi apparatus] -> acngalacglcgalgluside heparan sulfate [Golgi apparatus] + CMP [Golgi apparatus] + H+ [Golgi apparatus]
   Genes: ST3GAL4

24. (No1) (HMR_8319No1)
   acngalacglcgalgluside heparan sulfate [Golgi apparatus] + GDP-L-fucose [Golgi apparatus] + 3.4636e-05 prot_P21217 [extracellular] -> GDP [Golgi apparatus] + H+ [Golgi apparatus] + IV3Neu5Ac,III4Fuc-Lc4Cer [Golgi apparatus]
   Genes: FUT3

25. (No2) (HMR_8318No2)
   8.6806e-06 prot_Q11203 [extracellular] + pmet_HMR_8318 [Golgi apparatus] -> acngalacglcgalgluside heparan sulfate [Golgi apparatus] + CMP [Golgi apparatus] + H+ [Golgi apparatus]
   Genes: ST3GAL3

26. (No1) (HMR_8277No1)
   lc3Cer [Golgi apparatus] + UDP-galactose [Golgi apparatus] + 0.0015694 prot_Q9Y2A9 [extracellular] -> H+ [Golgi apparatus] + lactoneotetraosylceramide [Golgi apparatus] + UDP [Golgi apparatus]
   Genes: B3GNT3

27. (No1) (HMR_8278No1)
   lactoneotetraosylceramide [Golgi apparatus] + UDP-N-acetylglucosamine [Golgi apparatus] + 0.0015694 prot_Q9NY97 [extracellular] -> H+ [Golgi apparatus] + nLc5Cer [Golgi apparatus] + UDP [Golgi apparatus]
   Genes: B3GNT2

28. (No1) (HMR_8279No1)
   nLc5Cer [Golgi apparatus] + UDP-galactose [Golgi apparatus] + 0.0015694 prot_Q9Y2A9 [extracellular] -> H+ [Golgi apparatus] + nLc6Cer [cytosol] + UDP [Golgi apparatus]
   Genes: B3GNT3

29. UDP-GlcNac:Betagal Beta-1, 3-N-Acetylglucosaminyltransferase 3, Golgi Apparatus (No1) (B3GNT312gNo1)
   nLc5Cer [Golgi apparatus] + UDP-galactose [Golgi apparatus] + 0.0015694 prot_Q9Y2A9 [extracellular] -> H+ [Golgi apparatus] + nLc6Cer [Golgi apparatus] + UDP [Golgi apparatus]
   Genes: B3GNT3

30. HMR_8301, EC 2.4.1.69
   2 GDP-L-fucose + nLc6Cer -> fucfucgalacglcgalacglcgal14acglcgalgluside heparan sulfate + 2 GDP  (Golgi apparatus)
   Genes: FUT1 or FUT2 Closed in the default model.

31. HMR_8302, EC 2.4.1.40
   fucfucgalacglcgalacglcgal14acglcgalgluside heparan sulfate + 2 UDP-galactose -> galgalfucfucgalacglcgalacglcgal14acglcgalgluside heparan sulfate + 2 H+ + 2 UDP  (Golgi apparatus)
   Genes: ABO

32. (arm) (arm_HMR_8291)
   GDP-L-fucose + nLc6Cer -> pmet_HMR_8291  (Golgi apparatus)
   Genes: FUT1 or FUT2

33. (No1) (HMR_8291No1)
   2.6558e-08 prot_P19526 [extracellular] + pmet_HMR_8291 [Golgi apparatus] -> GDP [Golgi apparatus] + H+ [Golgi apparatus] + VI2Fuc-nLc6 [Golgi apparatus]
   Genes: FUT1

34. HMR_8292, EC 2.4.1.40
   UDP-N-acetyl-D-galactosamine + VI2Fuc-nLc6 -> acgalfucgalacglcgal14acglcgalgluside heparan sulfate + H+ + UDP  (Golgi apparatus)
   Genes: ABO

35. (No1) (HMR_8293No1)
   acgalfucgalacglcgal14acglcgalgluside heparan sulfate [Golgi apparatus] + UDP-galactose [Golgi apparatus] + 0.0015694 prot_Q9Y2A9 [extracellular] -> galacgalfucgalacglcgal14acglcgalgluside heparan sulfate [Golgi apparatus] + H+ [Golgi apparatus] + UDP [Golgi apparatus]
   Genes: B3GNT3

36. (arm) (arm_HMR_8294)
   galacgalfucgalacglcgal14acglcgalgluside heparan sulfate + GDP-L-fucose -> pmet_HMR_8294  (Golgi apparatus)
   Genes: FUT1 or FUT2

37. (No1) (HMR_8294No1)
   2.6558e-08 prot_P19526 [extracellular] + pmet_HMR_8294 [Golgi apparatus] -> fucgalacgalfucgalacglcgal14acglcgalgluside heparan sulfate [Golgi apparatus] + GDP [Golgi apparatus] + H+ [Golgi apparatus]
   Genes: FUT1

38. HMR_8295, EC 2.4.1.40
   fucgalacgalfucgalacglcgal14acglcgalgluside heparan sulfate + UDP-N-acetyl-D-galactosamine -> H+ + type IIIAb + UDP  (Golgi apparatus)
   Genes: ABO

39. (No2) (HMR_8294No2)
   0.039683 prot_Q10981 [extracellular] + pmet_HMR_8294 [Golgi apparatus] -> fucgalacgalfucgalacglcgal14acglcgalgluside heparan sulfate [Golgi apparatus] + GDP [Golgi apparatus] + H+ [Golgi apparatus]
   Genes: FUT2

40. HMR_8298, EC 2.4.1.40
   UDP-galactose + VI2Fuc-nLc6 -> galfucgalacglcgal14acglcgalgluside heparan sulfate + H+ + UDP  (Golgi apparatus)
   Genes: ABO

41. (No1) (HMR_8330No1)
   GDP-L-fucose [Golgi apparatus] + VI2Fuc-nLc6 [Golgi apparatus] + 0.039683 prot_Q9Y231 [extracellular] -> fucfucgalacglcgal14acglcgalgluside heparan sulfate [Golgi apparatus] + GDP [Golgi apparatus] + H+ [Golgi apparatus]
   Genes: FUT9

42. (No1) (HMR_8331No1)
   fucfucgalacglcgal14acglcgalgluside heparan sulfate [Golgi apparatus] + GDP-L-fucose [Golgi apparatus] + 0.039683 prot_Q9Y231 [extracellular] -> fucfucfucgalacglcgal14acglcgalgluside heparan sulfate [Golgi apparatus] + GDP [Golgi apparatus] + H+ [Golgi apparatus]
   Genes: FUT9

43. (No2) (HMR_8291No2)
   0.039683 prot_Q10981 [extracellular] + pmet_HMR_8291 [Golgi apparatus] -> GDP [Golgi apparatus] + H+ [Golgi apparatus] + VI2Fuc-nLc6 [Golgi apparatus]
   Genes: FUT2

44. (No1) (HMR_8305No1)
   nLc6Cer [Golgi apparatus] + UDP-N-acetylglucosamine [Golgi apparatus] + 0.0015694 prot_Q9NY97 [extracellular] -> H+ [Golgi apparatus] + nLc7Cer [Golgi apparatus] + UDP [Golgi apparatus]
   Genes: B3GNT2

45. (No1) (HMR_8306No1)
   nLc7Cer [Golgi apparatus] + UDP-galactose [Golgi apparatus] + 0.0015694 prot_Q9Y2A9 [extracellular] -> H+ [Golgi apparatus] + nLc8Cer [Golgi apparatus] + UDP [Golgi apparatus]
   Genes: B3GNT3

46. (No1) (HMR_8307No1)
   GDP-L-fucose [Golgi apparatus] + nLc8Cer [Golgi apparatus] + 0.039683 prot_Q9Y231 [extracellular] -> fucgalacglc13galacglcgal14acglcgalgluside heparan sulfate [Golgi apparatus] + GDP [Golgi apparatus] + H+ [Golgi apparatus]
   Genes: FUT9

47. (No1) (HMR_8308No1)
   fucgalacglc13galacglcgal14acglcgalgluside heparan sulfate [Golgi apparatus] + GDP-L-fucose [Golgi apparatus] + 0.039683 prot_Q9Y231 [extracellular] -> fucfucgalacglc13galacglcgal14acglcgalgluside heparan sulfate [Golgi apparatus] + GDP [Golgi apparatus] + H+ [Golgi apparatus]
   Genes: FUT9

48. (No1) (HMR_8309No1)
   fucfucgalacglc13galacglcgal14acglcgalgluside heparan sulfate [Golgi apparatus] + GDP-L-fucose [Golgi apparatus] + 0.039683 prot_Q9Y231 [extracellular] -> fucfucfucgalacglc13galacglcgal14acglcgalgluside heparan sulfate [Golgi apparatus] + GDP [Golgi apparatus] + H+ [Golgi apparatus]
   Genes: FUT9

49. (No1) (HMR_8316No1)
   nLc6Cer [Golgi apparatus] + UDP-N-acetylglucosamine [Golgi apparatus] + 0.003781 prot_Q8N0V5 [extracellular] -> G00077 [Golgi apparatus] + H+ [Golgi apparatus] + UDP [Golgi apparatus]
   Genes: GCNT2

50. (No1) (HMR_8317No1)
   G00077 [Golgi apparatus] + UDP-galactose [Golgi apparatus] + 0.0015694 prot_Q9Y2A9 [extracellular] -> H+ [cytosol] + iso-nLc8Cer [cytosol] + UDP [Golgi apparatus]
   Genes: B3GNT3

51. UDP-GlcNac:Betagal Beta-1, 3-N-Acetylglucosaminyltransferase 3, Golgi Apparatus (No1) (B3GNT314gNo1)
   G00077 [Golgi apparatus] + UDP-galactose [Golgi apparatus] + 0.0015694 prot_Q9Y2A9 [extracellular] -> H+ [Golgi apparatus] + UDP [Golgi apparatus] + I-Antigen [Golgi apparatus]
   Genes: B3GNT3

52. Galactoside 2-Alpha-L-Fucosyltransferase 1 (No1) (FUT18gNo1)
   2 GDP-L-fucose [Golgi apparatus] + I-Antigen [Golgi apparatus] + 2.6558e-08 prot_P19526 [extracellular] -> fucfucgalacglcgalacglcgal14acglcgalgluside heparan sulfate [Golgi apparatus] + 2 GDP [Golgi apparatus] + 2 H+ [Golgi apparatus]
   Genes: FUT1

53. (No1) (HMR_8332No1)
   GDP-L-fucose [Golgi apparatus] + nLc6Cer [Golgi apparatus] + 0.039683 prot_Q9Y231 [extracellular] -> GDP [Golgi apparatus] + H+ [Golgi apparatus] + V3Fuc-nLc6Cer [Golgi apparatus]
   Genes: FUT9

54. (No1) (HMR_8333No1)
   GDP-L-fucose [Golgi apparatus] + V3Fuc-nLc6Cer [Golgi apparatus] + 0.039683 prot_Q9Y231 [extracellular] -> fucfuc132galacglcgal14acglcgalgluside heparan sulfate [Golgi apparatus] + GDP [Golgi apparatus] + H+ [Golgi apparatus]
   Genes: FUT9

55. (No1) (HMR_8334No1)
   GDP-L-fucose [Golgi apparatus] + nLc6Cer [Golgi apparatus] + 0.039683 prot_Q9Y231 [extracellular] -> GDP [Golgi apparatus] + H+ [Golgi apparatus] + III3Fuc-nLc6Cer [Golgi apparatus]
   Genes: FUT9

56. (No1) (HMR_8337No1)
   CMP-N-acetylneuraminate [Golgi apparatus] + nLc6Cer [Golgi apparatus] + 0.00047081 prot_Q9Y274 [extracellular] -> CMP [Golgi apparatus] + H+ [Golgi apparatus] + VI3NeuAc-nLc6Cer [Golgi apparatus]
   Genes: ST3GAL6

57. (arm) (arm_HMR_8280)
   GDP-L-fucose + lactoneotetraosylceramide -> pmet_HMR_8280  (Golgi apparatus)
   Genes: FUT1 or FUT2

58. (No1) (HMR_8280No1)
   2.6558e-08 prot_P19526 [extracellular] + pmet_HMR_8280 [Golgi apparatus] -> GDP [Golgi apparatus] + H+ [Golgi apparatus] + type II H glycolipid [Golgi apparatus]
   Genes: FUT1

59. HMR_8281, EC 2.4.1.40
   type II H glycolipid + UDP-galactose -> galfuc12gal14acglcgalgluside heparan sulfate + H+ + UDP  (Golgi apparatus)
   Genes: ABO

60. HMR_8284, EC 2.4.1.40
   type II H glycolipid + UDP-N-acetyl-D-galactosamine -> acgalfuc12gal14acglcgalgluside heparan sulfate + H+ + UDP  (Golgi apparatus)
   Genes: ABO

61. (No1) (HMR_8285No1)
   acgalfuc12gal14acglcgalgluside heparan sulfate [Golgi apparatus] + UDP-galactose [Golgi apparatus] + 0.0015694 prot_Q9Y2A9 [extracellular] -> galacgalfuc12gal14acglcgalgluside heparan sulfate [Golgi apparatus] + H+ [Golgi apparatus] + UDP [Golgi apparatus]
   Genes: B3GNT3

62. (arm) (arm_HMR_8286)
   galacgalfuc12gal14acglcgalgluside heparan sulfate + GDP-L-fucose -> pmet_HMR_8286  (Golgi apparatus)
   Genes: FUT1 or FUT2

63. (No1) (HMR_8286No1)
   2.6558e-08 prot_P19526 [extracellular] + pmet_HMR_8286 [Golgi apparatus] -> GDP [Golgi apparatus] + H+ [Golgi apparatus] + type III H glycolipid [Golgi apparatus]
   Genes: FUT1

64. HMR_8288, EC 2.4.1.40
   type III H glycolipid + UDP-N-acetyl-D-galactosamine -> H+ + type III A glycolipid + UDP  (Golgi apparatus)
   Genes: ABO

65. (No2) (HMR_8286No2)
   0.039683 prot_Q10981 [extracellular] + pmet_HMR_8286 [Golgi apparatus] -> GDP [Golgi apparatus] + H+ [Golgi apparatus] + type III H glycolipid [Golgi apparatus]
   Genes: FUT2

66. (No1) (HMR_8287No1)
   GDP-L-fucose [Golgi apparatus] + type II H glycolipid [Golgi apparatus] + 0.039683 prot_Q9Y231 [extracellular] -> GDP [Golgi apparatus] + glycolipid [Golgi apparatus] + H+ [Golgi apparatus]
   Genes: FUT9

67. Alpha- (1, 3)-Fucosyltransferase (No1) (FUT93gNo1)
   GDP-L-fucose [Golgi apparatus] + type II H glycolipid [Golgi apparatus] + 0.039683 prot_Q9Y231 [extracellular] -> GDP [Golgi apparatus] + H+ [Golgi apparatus] + Ley Glycolipid [Golgi apparatus]
   Genes: FUT9

68. (No2) (HMR_8280No2)
   0.039683 prot_Q10981 [extracellular] + pmet_HMR_8280 [Golgi apparatus] -> GDP [Golgi apparatus] + H+ [Golgi apparatus] + type II H glycolipid [Golgi apparatus]
   Genes: FUT2

69. (No1) (HMR_8322No1)
   GDP-L-fucose [Golgi apparatus] + lactoneotetraosylceramide [Golgi apparatus] + 0.039683 prot_Q9Y231 [extracellular] -> GDP [Golgi apparatus] + H+ [Golgi apparatus] + lacto-N-fucopentaosyl-III-ceramide [Golgi apparatus]
   Genes: FUT9

70. (No1) (HMR_8325No1)
   CMP-N-acetylneuraminate [Golgi apparatus] + lactoneotetraosylceramide [Golgi apparatus] + 0.00047081 prot_Q9Y274 [extracellular] -> CMP [Golgi apparatus] + H+ [Golgi apparatus] + sialyl-3-paragloboside [Golgi apparatus]
   Genes: ST3GAL6

71. (No1) (HMR_8326No1)
   GDP-L-fucose [Golgi apparatus] + sialyl-3-paragloboside [Golgi apparatus] + 0.039683 prot_Q9Y231 [extracellular] -> GDP [Golgi apparatus] + H+ [Golgi apparatus] + IV3NeuAc,III3Fuc-nLc4Cer [Golgi apparatus]
   Genes: FUT9

72. (No1) (HMR_8327No1)
   CMP-N-acetylneuraminate [Golgi apparatus] + sialyl-3-paragloboside [Golgi apparatus] + 0.00047081 prot_O15466 [extracellular] -> 3,8-LD1 [Golgi apparatus] + CMP [Golgi apparatus] + H+ [Golgi apparatus]
   Genes: ST8SIA5